One subsystem of AGORA2 Citrobacter sp KTE30, a genome-scale metabolic model of Citrobacter sp KTE30, version 2.01: 419 reactions (part 1 of 2).

- (S)-propane-1,2-diol [extracellular space] ⇌ (S)-propane-1,2-diol [periplasm]. (S)-propane-1,2-diol diffusion extracellular to periplasm, no gene assigned.
- (S)-propane-1,2-diol [periplasm] ⇌ (S)-propane-1,2-diol [cytosol]. S-Propane-1,2-diol facilitated transport, periplasmatic, no gene assigned.
- meso-2,6-Diaminoheptanedioate [extracellular space] ⇌ meso-2,6-Diaminoheptanedioate [periplasm]. meso-2,6-Diaminoheptanedioate diffusion extracellular to periplasm, no gene assigned.
- meso-2,6-Diaminoheptanedioate [periplasm] + H+ [periplasm] ⇌ meso-2,6-Diaminoheptanedioate [cytosol] + H+ [cytosol]. meso-2,6-Diaminoheptanedioate transport via proton symport, reversible, periplasmatic, no gene assigned.
- 2-Dehydro-3-deoxy-D-gluconate [extracellular space] ⇌ 2-Dehydro-3-deoxy-D-gluconate [periplasm]. 2-Dehydro-3-deoxy-D-gluconate diffusion extracellular to periplasm, no gene assigned.
- 2-Dehydro-3-deoxy-D-gluconate [periplasm] + H+ [periplasm] ⇌ 2-Dehydro-3-deoxy-D-gluconate [cytosol] + H+ [cytosol]. 2-dehydro-3-deoxy-D-gluconate transport via proton symport, reversible, periplasmatic, no gene assigned.
- 4-Aminobutanoate [extracellular space] ⇌ 4-Aminobutanoate [periplasm]. 4-Aminobutanoate diffusion extracellular to periplasm, no gene assigned.
- 4-Aminobutanoate [periplasm] + H+ [periplasm] ⇌ 4-Aminobutanoate [cytosol] + H+ [cytosol]. Transport of 4-Aminobutyrate  via Proton Symport, Reversible, periplasmatic, no gene assigned.
- 5-Aminosalicylic Acid (Mesalamine) [extracellular space] ⇌ 5-Aminosalicylic Acid (Mesalamine) [periplasm]. 5-aminosalicylic acid (Mesalamine) diffusion extracellular to periplasm, no gene assigned.
- 5-Aminosalicylic Acid (Mesalamine) [periplasm] ⇌ 5-Aminosalicylic Acid (Mesalamine) [cytosol]. 5-aminosalicylic acid permease, periplasmatic, no gene assigned.
- 5-Fluorouracil [extracellular space] ⇌ 5-Fluorouracil [periplasm]. 5-Fluorouracil diffusion extracellular to periplasm, no gene assigned.
- 5-Fluorouracil [periplasm] ⇌ 5-Fluorouracil [cytosol]. 5-Fluorouracil transport via Faciliated Diffusion, periplasmatic, no gene assigned.
- 7-Aminoclonazepam [extracellular space] ⇌ 7-Aminoclonazepam [periplasm]. 7-Aminoclonazepam diffusion extracellular to periplasm, no gene assigned.
- N-Acetyl-5-Aminosalicylic Acid [cytosol] ⇌ N-Acetyl-5-Aminosalicylic Acid [periplasm]. N-Acetyl-5-Aminosalicylic Acid permease, periplasmatic, no gene assigned.
- N-Acetyl-5-Aminosalicylic Acid [extracellular space] ⇌ N-Acetyl-5-Aminosalicylic Acid [periplasm]. N-Acetyl-5-Aminosalicylic Acid diffusion extracellular to periplasm, no gene assigned.
- Acetaldehyde [extracellular space] ⇌ Acetaldehyde [periplasm]. acetaldehyde diffusion extracellular to periplasm, no gene assigned.
- Acetaldehyde [periplasm] ⇌ Acetaldehyde [cytosol]. Acetaldehyde Reversible Transport, periplasmatic, no gene assigned.
- N-acetyl-D-glucosamine [extracellular space] ⇌ N-acetyl-D-glucosamine [periplasm]. N-acetyl-D-glucosamine diffusion extracellular to periplasm, no gene assigned.
- N-acetyl-D-glucosamine [periplasm] + H+ [periplasm] → N-acetyl-D-glucosamine [cytosol] + H+ [cytosol]. N-acetylglucosamine transport via proton symport irreversible, periplasmatic, no gene assigned.
- N-acetyl-D-glucosamine [periplasm] + Phosphoenolpyruvate [cytosol] → N-acetyl-D-glucosamine 6-phosphate(2-) [cytosol] + Pyruvate [cytosol]. N-Acetyl-D-glucosamine transport via PEP:Pyr PTS, periplasmatic, no gene assigned.
- H+ [periplasm] + Pyruvate [periplasm] ⇌ H+ [cytosol] + Pyruvate [cytosol]. Transport of Pyruvate Reversible via Proton Symport, periplasmatic, no gene assigned.
- N-Acetylisoniazid [cytosol] ⇌ N-Acetylisoniazid [periplasm]. N-Acetylisoniazid permease, periplasmatic, no gene assigned.
- N-Acetylisoniazid [extracellular space] ⇌ N-Acetylisoniazid [periplasm]. N-Acetylisoniazid diffusion extracellular to periplasm, no gene assigned.
- Acetate [extracellular space] ⇌ Acetate [periplasm]. acetate diffusion extracellular to periplasm, no gene assigned.
- Acetate [periplasm] ⇌ Acetate [cytosol]. acetate transporter, periplasmatic, no gene assigned.
- Adenine [extracellular space] ⇌ Adenine [periplasm]. Adenine diffusion extracellular to periplasm, no gene assigned.
- Adenosine [extracellular space] ⇌ Adenosine [periplasm]. Adenosine diffusion extracellular to periplasm, no gene assigned.
- Adenosine [periplasm] + H+ [periplasm] ⇌ Adenosine [cytosol] + H+ [cytosol]. Adenosine Transport Cnt3, periplasmatic, no gene assigned.
- Adenosylcobalamin [extracellular space] ⇌ Adenosylcobalamin [periplasm]. Adenosylcobalamin diffusion extracellular to periplasm, no gene assigned.
- Adenosylcobalamin [periplasm] + ATP [cytosol] + H2O [cytosol] → Adenosylcobalamin [cytosol] + ADP [cytosol] + H+ [cytosol] + phosphate [cytosol]. Adenosylcobalamin transport via ABC system, periplasmatic, no gene assigned.
- 2-Oxoglutarate [extracellular space] ⇌ 2-Oxoglutarate [periplasm]. 2-Oxoglutarate diffusion extracellular to periplasm, no gene assigned.
- 2-Oxoglutarate [periplasm] + H+ [periplasm] ⇌ 2-Oxoglutarate [cytosol] + H+ [cytosol]. 2-oxoglutarate reversible transport via symport, periplasmatic, no gene assigned.
- L-alanyl-L-aspartate [extracellular space] ⇌ L-alanyl-L-aspartate [periplasm]. L-alanyl-L-aspartate diffusion extracellular to periplasm, no gene assigned.
- L-alanyl-L-aspartate [periplasm] + ATP [cytosol] + H2O [cytosol] → ADP [cytosol] + L-alanyl-L-aspartate [cytosol] + H+ [cytosol] + phosphate [cytosol]. L-alanyl-L-aspartate transport via ABC system, periplasmatic, no gene assigned.
- L-alanyl-L-glutamine [extracellular space] ⇌ L-alanyl-L-glutamine [periplasm]. L-alanyl-L-glutamine diffusion extracellular to periplasm, no gene assigned.
- L-alanyl-L-glutamine [periplasm] + ATP [cytosol] + H2O [cytosol] → ADP [cytosol] + L-alanyl-L-glutamine [cytosol] + H+ [cytosol] + phosphate [cytosol]. L-alanyl-L-glutamine transport via ABC system, periplasmatic, no gene assigned.
- L-alanyl-L-glutamate [extracellular space] ⇌ L-alanyl-L-glutamate [periplasm]. L-alanyl-L-glutamate diffusion extracellular to periplasm, no gene assigned.
- L-alanyl-L-glutamate [periplasm] + ATP [cytosol] + H2O [cytosol] → ADP [cytosol] + L-alanyl-L-glutamate [cytosol] + H+ [cytosol] + phosphate [cytosol]. L-alanyl-L-glutamate transport via ABC system, periplasmatic, no gene assigned.
- L-alanylglycine [extracellular space] ⇌ L-alanylglycine [periplasm]. L-alanylglycine diffusion extracellular to periplasm, no gene assigned.
- L-alanylglycine [periplasm] + ATP [cytosol] + H2O [cytosol] → ADP [cytosol] + L-alanylglycine [cytosol] + H+ [cytosol] + phosphate [cytosol]. L-alanylglycine transport via ABC system, periplasmatic, no gene assigned.
- L-alanyl-L-histidine [extracellular space] ⇌ L-alanyl-L-histidine [periplasm]. L-alanyl-L-histidine diffusion extracellular to periplasm, no gene assigned.
- L-alanyl-L-histidine [periplasm] + ATP [cytosol] + H2O [cytosol] → ADP [cytosol] + L-alanyl-L-histidine [cytosol] + H+ [cytosol] + phosphate [cytosol]. L-alanyl-L-histidine transport via ABC system, periplasmatic, no gene assigned.
- L-alanyl-L-leucine [extracellular space] ⇌ L-alanyl-L-leucine [periplasm]. L-alanyl-L-leucine diffusion extracellular to periplasm, no gene assigned.
- L-alanyl-L-leucine [periplasm] + ATP [cytosol] + H2O [cytosol] → ADP [cytosol] + L-alanyl-L-leucine [cytosol] + H+ [cytosol] + phosphate [cytosol]. L-alanyl-L-leucine transport via ABC system, periplasmatic, no gene assigned.
- L-alanyl-L-threonine [extracellular space] ⇌ L-alanyl-L-threonine [periplasm]. L-alanyl-L-threonine diffusion extracellular to periplasm, no gene assigned.
- L-alanyl-L-threonine [periplasm] + ATP [cytosol] + H2O [cytosol] → ADP [cytosol] + L-alanyl-L-threonine [cytosol] + H+ [cytosol] + phosphate [cytosol]. L-alanyl-L-threonine transport via ABC system, periplasmatic, no gene assigned.
- D-alanine [extracellular space] ⇌ D-alanine [periplasm]. D-alanine diffusion extracellular to periplasm, no gene assigned.
- D-alanine [periplasm] + H+ [periplasm] ⇌ D-alanine [cytosol] + H+ [cytosol]. D-Alanine Transport via Proton Symport, periplasmatic, no gene assigned.
- L-alanine [extracellular space] ⇌ L-alanine [periplasm]. L-alanine diffusion extracellular to periplasm, no gene assigned.
- L-alanine [periplasm] + H+ [periplasm] ⇌ L-alanine [cytosol] + H+ [cytosol]. L-Alanine Reversible Transport via Proton Symport, periplasmatic, no gene assigned.
- 7-Amino Nitrozepam [extracellular space] ⇌ 7-Amino Nitrozepam [periplasm]. 7-Amino Nitrozepam diffusion extracellular to periplasm, no gene assigned.
- L-arabinose [extracellular space] ⇌ L-arabinose [periplasm]. L-arabinose diffusion extracellular to periplasm, no gene assigned.
- L-arabinose [periplasm] + ATP [cytosol] + H2O [cytosol] → ADP [cytosol] + L-arabinose [cytosol] + H+ [cytosol] + phosphate [cytosol]. L-arabinose transport via ABC system, periplasmatic (EC 3.6.3.17), no gene assigned.
- Arbutin [extracellular space] ⇌ Arbutin [periplasm]. Arbutin diffusion extracellular to periplasm, no gene assigned.
- Arbutin [periplasm] + Phosphoenolpyruvate [cytosol] → Arbutin 6-phosphate [cytosol] + Pyruvate [cytosol]. arbutin transport via PEP:Pyr PTS, periplasmatic, no gene assigned.
- L-arginine [extracellular space] ⇌ L-arginine [periplasm]. L-arginine diffusion extracellular to periplasm, no gene assigned.
- L-arginine [periplasm] + ATP [cytosol] + H2O [cytosol] → ADP [cytosol] + L-arginine [cytosol] + H+ [cytosol] + phosphate [cytosol]. L-arginine transport via ABC system, periplasmatic (EC 3.6.3.21), no gene assigned.
- L-arginine [periplasm] + Ornithine [cytosol] ⇌ L-arginine [cytosol] + Ornithine [periplasm]. Y+Lat2 Utilized Transport, periplasmatic, no gene assigned.
- ATP [cytosol] + H2O [cytosol] + Ornithine [periplasm] → ADP [cytosol] + H+ [cytosol] + Ornithine [cytosol] + phosphate [cytosol]. ornithine transport via ABC system, periplasmatic (EC 3.6.3.21), no gene assigned.
- Ornithine [extracellular space] ⇌ Ornithine [periplasm]. Ornithine diffusion extracellular to periplasm, no gene assigned.
- arsenite [extracellular space] ⇌ arsenite [periplasm]. arsenite diffusion extracellular to periplasm, no gene assigned.
- arsenite [periplasm] ⇌ arsenite [cytosol]. arsenite transport via diffusion, periplasmatic, no gene assigned.
- arsenate [extracellular space] ⇌ arsenate [periplasm]. arsenate diffusion extracellular to periplasm, no gene assigned.
- arsenate [periplasm] ⇌ arsenate [cytosol]. Arsenate transport via permease, periplasmatic, no gene assigned.
- L-aspartate [extracellular space] ⇌ L-aspartate [periplasm]. L-aspartate diffusion extracellular to periplasm, no gene assigned.
- L-aspartate [periplasm] + ATP [cytosol] + H2O [cytosol] → ADP [cytosol] + L-aspartate [cytosol] + H+ [cytosol] + phosphate [cytosol]. L-aspartate transport via ABC system, periplasmatic (EC 3.6.3.21), no gene assigned.
- L-aspartate [periplasm] + 2 H+ [periplasm] → L-aspartate [cytosol] + 2 H+ [cytosol]. Aspartate transport via proton symport (2 H) irreversible, periplasmatic, no gene assigned.
- L-aspartate [periplasm] + 3 H+ [periplasm] → L-aspartate [cytosol] + 3 H+ [cytosol]. L-asparate transport via proton symport (3 H), periplasmatic, no gene assigned.
- L-aspartate [periplasm] + H+ [periplasm] → L-aspartate [cytosol] + H+ [cytosol]. L-aspartate transport in via proton symport, periplasmatic, no gene assigned.
- (R)-3-hydroxybutyrate [extracellular space] ⇌ (R)-3-hydroxybutyrate [periplasm]. (R)-3-hydroxybutyrate diffusion extracellular to periplasm, no gene assigned.
- (R)-3-hydroxybutyrate [periplasm] ⇌ (R)-3-hydroxybutyrate [cytosol]. Transport of (R)-3-hydroxybutanoate [extraorganism-cytosol](passive), periplasmatic, no gene assigned.
- butanesulfonate [extracellular space] ⇌ butanesulfonate [periplasm]. butanesulfonate diffusion extracellular to periplasm, no gene assigned.
- ATP [cytosol] + butanesulfonate [periplasm] + H2O [cytosol] → ADP [cytosol] + butanesulfonate [cytosol] + H+ [cytosol] + phosphate [cytosol]. butanesulfonate transport via ABC system, periplasmatic, no gene assigned.
- Benzamide [periplasm] + H+ [periplasm] ⇌ Benzamide [cytosol] + H+ [cytosol]. Benzamide transport via proton symport, periplasm, no gene assigned.
- benzoate [cytosol] → benzoate [periplasm]. beta-glucuronidase reaction product export Benzoate, periplasmatic, no gene assigned.
- benzoate [extracellular space] ⇌ benzoate [periplasm]. benzoate diffusion extracellular to periplasm, no gene assigned.
- calcium(2+) [extracellular space] ⇌ calcium(2+) [periplasm]. calcium(2+) diffusion extracellular to periplasm (EC 3.6.3.8), no gene assigned.
- calcium(2+) [periplasm] + H+ [cytosol] → calcium(2+) [cytosol] + H+ [periplasm]. Calcium transport via proton antiport, irreversible, periplasmatic, no gene assigned.
- Cob(I)alamin [extracellular space] ⇌ Cob(I)alamin [periplasm]. Cob(I)alamin diffusion extracellular to periplasm, no gene assigned.
- ATP [cytosol] + Cob(I)alamin [periplasm] + H2O [cytosol] → ADP [cytosol] + Cob(I)alamin [cytosol] + H+ [cytosol] + phosphate [cytosol]. Cob(1)alamin transport via ABC system, periplasmatic (EC 3.6.3.33), no gene assigned.
- Cob(II)alamin [extracellular space] ⇌ Cob(II)alamin [periplasm]. Cob(II)alamin diffusion extracellular to periplasm, no gene assigned.
- ATP [cytosol] + Cob(II)alamin [periplasm] + H2O [cytosol] → ADP [cytosol] + Cob(II)alamin [cytosol] + H+ [cytosol] + phosphate [cytosol]. Cob(II)alamin transport via ABC system, periplasmatic, no gene assigned.
- ATP [cytosol] + Cadmium [cytosol] + H2O [cytosol] → ADP [cytosol] + Cadmium [periplasm] + H+ [cytosol] + phosphate [cytosol]. cadmium transport out via ABC system, periplasmatic, no gene assigned.
- Cadmium [extracellular space] ⇌ Cadmium [periplasm]. Cadmium diffusion extracellular to periplasm, no gene assigned.
- cellobiose [extracellular space] ⇌ cellobiose [periplasm]. cellobiose diffusion extracellular to periplasm, no gene assigned.
- cellobiose [periplasm] + Phosphoenolpyruvate [cytosol] → 6-Phospho-beta-D-glucosyl-(1,4)-D-glucose [cytosol] + Pyruvate [cytosol]. cellobiose transport via PEPPyr PTS, periplasmatic, no gene assigned.
- L-cysteinylglycine [extracellular space] ⇌ L-cysteinylglycine [periplasm]. L-cysteinylglycine diffusion extracellular to periplasm, no gene assigned.
- ATP [cytosol] + L-cysteinylglycine [periplasm] + H2O [cytosol] → ADP [cytosol] + L-cysteinylglycine [cytosol] + H+ [cytosol] + phosphate [cytosol]. L-cysteinylglycine transport via ABC system, periplasmatic, no gene assigned.
- Chloramphenicol [extracellular space] ⇌ Chloramphenicol [periplasm]. Chloramphenicol diffusion extracellular to periplasm, no gene assigned.
- Choline [extracellular space] ⇌ Choline [periplasm]. Choline diffusion extracellular to periplasm, no gene assigned.
- Choline [periplasm] + H+ [periplasm] ⇌ Choline [cytosol] + H+ [cytosol]. choline transport via proton symport, reversible, periplasmatic, no gene assigned.
- Citrate [extracellular space] ⇌ Citrate [periplasm]. Citrate diffusion extracellular to periplasm, no gene assigned.
- Citrate [periplasm] + H+ [periplasm] → Citrate [cytosol] + H+ [cytosol]. citrate transport in via proton symport, periplasmatic, no gene assigned.
- Citrate [periplasm] + Succinate [cytosol] ⇌ Citrate [cytosol] + Succinate [periplasm]. Citrate transport via succinate antiport, periplasmatic, no gene assigned.
- 2 H+ [periplasm] + Succinate [periplasm] → 2 H+ [cytosol] + Succinate [cytosol]. succinate transport via proton symport (2 H), periplasmatic, no gene assigned.
- Succinate [cytosol] ⇌ Succinate [periplasm]. Succinate transport via diffusion, periplasmatic, no gene assigned.
- 3 H+ [periplasm] + Succinate [periplasm] → 3 H+ [cytosol] + Succinate [cytosol]. Succintate transport via proton symport (3 H), periplasmatic, no gene assigned.
- Succinate [extracellular space] ⇌ Succinate [periplasm]. Succinate diffusion extracellular to periplasm, no gene assigned.
- ATP [cytosol] + 2 Citrate [periplasm] + Fe3+ [periplasm] + H2O [cytosol] → ADP [cytosol] + 2 Citrate [cytosol] + Fe3+ [cytosol] + H+ [cytosol] + phosphate [cytosol]. iron (III) dicitrate transport via ABC system, periplasmatic, no gene assigned.
- Chloride [extracellular space] ⇌ Chloride [periplasm]. Chloride diffusion extracellular to periplasm, no gene assigned.
- Chloride [periplasm] ⇌ Chloride [cytosol]. Major Facilitator(MFS) TCDB:2.A.1.14.6, periplasmatic, no gene assigned.
- CO2 [extracellular space] ⇌ CO2 [periplasm]. carbon dioxide diffusion extracellular to periplasm, no gene assigned.
- CO2 [periplasm] ⇌ CO2 [cytosol]. CO2 Transporter via Diffusion, periplasmatic, no gene assigned.
- Co2+ [extracellular space] ⇌ Co2+ [periplasm]. Co2+ diffusion extracellular to periplasm, no gene assigned.
- Co2+ [cytosol] ⇌ Co2+ [periplasm]. cobalt transport in/out via permease (no H+), periplasmatic, no gene assigned.
- L-Carnitine [extracellular space] ⇌ L-Carnitine [periplasm]. L-Carnitine diffusion extracellular to periplasm, no gene assigned.
- L-Carnitine [periplasm] + gamma-butyrobetaine [cytosol] ⇌ L-Carnitine [cytosol] + gamma-butyrobetaine [periplasm]. Carnitine/butyrobetaine antiporter, periplasmatic, no gene assigned.
- gamma-butyrobetaine [extracellular space] ⇌ gamma-butyrobetaine [periplasm]. gamma-butyrobetaine diffusion extracellular to periplasm, no gene assigned.
- cytosine [extracellular space] ⇌ cytosine [periplasm]. cytosine diffusion extracellular to periplasm, no gene assigned.
- cytosine [periplasm] + H+ [periplasm] → cytosine [cytosol] + H+ [cytosol]. cytosine transport in via proton symport, periplasmatic, no gene assigned.
- crotonobetaine [extracellular space] ⇌ crotonobetaine [periplasm]. crotonobetaine diffusion extracellular to periplasm, no gene assigned.
- crotonobetaine [cytosol] → crotonobetaine [periplasm]. Crotonobetaine transport, periplasmatic, no gene assigned.
- Cu2+ [extracellular space] ⇌ Cu2+ [periplasm]. Cu2+ diffusion extracellular to periplasm, no gene assigned.
- ATP [cytosol] + Cu2+ [periplasm] + H2O [cytosol] → ADP [cytosol] + Cu2+ [cytosol] + H+ [cytosol] + phosphate [cytosol]. Copper transport via ABC system, periplasmatic, no gene assigned.
- ATP [cytosol] + Cu2+ [cytosol] + H2O [cytosol] → ADP [cytosol] + Cu2+ [periplasm] + H+ [cytosol] + phosphate [cytosol]. Copper export via ATPase, periplasmatic, no gene assigned.
- Cytidine [extracellular space] ⇌ Cytidine [periplasm]. Cytidine diffusion extracellular to periplasm, no gene assigned.
- Cytidine [periplasm] + H+ [periplasm] ⇌ Cytidine [cytosol] + H+ [cytosol]. Cytidine Transport in via Proton Symport, Reversible, periplasmatic, no gene assigned.
- Clonazepam [extracellular space] ⇌ Clonazepam [periplasm]. Clonazepam diffusion extracellular to periplasm, no gene assigned.
- 2-deoxyadenosine [extracellular space] ⇌ 2-deoxyadenosine [periplasm]. 2-deoxyadenosine diffusion extracellular to periplasm, no gene assigned.
- 2-deoxyadenosine [periplasm] + H+ [periplasm] ⇌ 2-deoxyadenosine [cytosol] + H+ [cytosol]. deoxyadenosine transport in via proton symport reversible, periplasmatic, no gene assigned.
- Deoxycytidine [extracellular space] ⇌ Deoxycytidine [periplasm]. Deoxycytidine diffusion extracellular to periplasm, no gene assigned.
- Deoxycytidine [periplasm] + H+ [periplasm] ⇌ Deoxycytidine [cytosol] + H+ [cytosol]. deoxycytidine transport in via proton symport reversible, periplasmatic, no gene assigned.
- Gemcitabine [extracellular space] ⇌ Gemcitabine [periplasm]. Gemcitabine diffusion extracellular to periplasm, no gene assigned.
- Gemcitabine + H2O + H+ → 2,2-Difluorodeoxyuridine + Ammonium in the periplasm. Cytidine Deaminase (Gemcitabine), periplasmatic, no gene assigned.
- 2,2-Difluorodeoxyuridine [extracellular space] ⇌ 2,2-Difluorodeoxyuridine [periplasm]. 2,2-Difluorodeoxyuridine diffusion extracellular to periplasm, no gene assigned.
- Deoxyguanosine [extracellular space] ⇌ Deoxyguanosine [periplasm]. Deoxyguanosine diffusion extracellular to periplasm, no gene assigned.
- Deoxyguanosine [periplasm] + H+ [periplasm] → Deoxyguanosine [cytosol] + H+ [cytosol]. deoxyguanosine transport in via proton symport, periplasmatic, no gene assigned.
- 5,6-Dihydro-5-fluorouracil [extracellular space] ⇌ 5,6-Dihydro-5-fluorouracil [periplasm]. 5,6-Dihydro-5-fluorouracil diffusion extracellular to periplasm, no gene assigned.
- 5,6-Dihydro-5-fluorouracil [periplasm] ⇌ 5,6-Dihydro-5-fluorouracil [cytosol]. 5,6-Dihydro 5-Fluoro Uracil Transport via Faciliated Diffusion, periplasmatic, no gene assigned.
- 2,3-dihydroxicinnamic acid [extracellular space] ⇌ 2,3-dihydroxicinnamic acid [periplasm]. 2,3-dihydroxicinnamic acid diffusion extracellular to periplasm, no gene assigned.
- 2,3-dihydroxicinnamic acid [periplasm] + H+ [periplasm] ⇌ 2,3-dihydroxicinnamic acid [cytosol] + H+ [cytosol]. 2,3-dihydroxicinnamic acid transport in via proton symport reversible, periplasmatic, no gene assigned.
- 3-(2,3-Dihydroxyphenyl)propanoate [extracellular space] ⇌ 3-(2,3-Dihydroxyphenyl)propanoate [periplasm]. 3-(2,3-Dihydroxyphenyl)propanoate diffusion extracellular to periplasm, no gene assigned.
- 3-(2,3-Dihydroxyphenyl)propanoate [periplasm] + H+ [periplasm] ⇌ 3-(2,3-Dihydroxyphenyl)propanoate [cytosol] + H+ [cytosol]. 3-(2,3-Dihydroxyphenyl)propanoate transport in via proton symport reversible, periplasmatic, no gene assigned.
- Deoxyinosine [extracellular space] ⇌ Deoxyinosine [periplasm]. Deoxyinosine diffusion extracellular to periplasm, no gene assigned.
- Deoxyinosine [periplasm] + H+ [periplasm] → Deoxyinosine [cytosol] + H+ [cytosol]. deoxyinosine transport in via proton symport, periplasmatic, no gene assigned.
- 2-deoxy-D-ribose [extracellular space] ⇌ 2-deoxy-D-ribose [periplasm]. 2-deoxy-D-ribose diffusion extracellular to periplasm, no gene assigned.
- ATP [cytosol] + 2-deoxy-D-ribose [periplasm] + H2O [cytosol] → ADP [cytosol] + 2-deoxy-D-ribose [cytosol] + H+ [cytosol] + phosphate [cytosol]. Deoxyribose transport via ABC system, periplasmatic, no gene assigned.
- Deoxyuridine [extracellular space] ⇌ Deoxyuridine [periplasm]. Deoxyuridine diffusion extracellular to periplasm, no gene assigned.
- Deoxyuridine [periplasm] + H+ [periplasm] → Deoxyuridine [cytosol] + H+ [cytosol]. deoxyuridine transport in via proton symport, periplasmatic, no gene assigned.
- Ethanolamine [extracellular space] ⇌ Ethanolamine [periplasm]. etha[c] diffusion extracellular to periplasm, no gene assigned.
- Ethanolamine [periplasm] + H+ [periplasm] → Ethanolamine [cytosol] + H+ [cytosol]. Ethanolamine transport in via proton symport, periplasmatic, no gene assigned.
- ethanesulfonate [extracellular space] ⇌ ethanesulfonate [periplasm]. ethanesulfonate diffusion extracellular to periplasm, no gene assigned.
- ATP [cytosol] + ethanesulfonate [periplasm] + H2O [cytosol] → ADP [cytosol] + ethanesulfonate [cytosol] + H+ [cytosol] + phosphate [cytosol]. ethanesulfonate transport via ABC system, periplasmatic, no gene assigned.
- Ethanol [extracellular space] ⇌ Ethanol [periplasm]. ethanol diffusion extracellular to periplasm, no gene assigned.
- Ethanol [periplasm] + H+ [periplasm] ⇌ Ethanol [cytosol] + H+ [cytosol]. ethanol reversible transport via proton symport, periplasmatic, no gene assigned.
- 5-Fluorocytosine [extracellular space] ⇌ 5-Fluorocytosine [periplasm]. 5-Fluorocytosine diffusion extracellular to periplasm, no gene assigned.
- 5-Fluorocytosine [periplasm] ⇌ 5-Fluorocytosine [cytosol]. 5-fluorocytosine transport via Faciliated Diffusion, periplasmatic, no gene assigned.
- Fe2+ [extracellular space] ⇌ Fe2+ [periplasm]. Fe2+ diffusion extracellular to periplasm, no gene assigned.
- ATP [cytosol] + Fe2+ [periplasm] + H2O [cytosol] → ADP [cytosol] + Fe2+ [cytosol] + H+ [cytosol] + phosphate [cytosol]. iron (II) transport via ABC system, periplasmatic, no gene assigned.
- Fe3+ [extracellular space] ⇌ Fe3+ [periplasm]. Fe3+ diffusion extracellular to periplasm, no gene assigned.
- ATP [cytosol] + Fe3+ [periplasm] + H2O [cytosol] → ADP [cytosol] + Fe3+ [cytosol] + H+ [cytosol] + phosphate [cytosol]. iron (III) transport via ABC system, periplasmatic (EC 3.6.3.30), no gene assigned.
- Fe3+ [periplasm] → Fe3+ [cytosol]. iron III transport, periplasmatic, no gene assigned.
- Ferrichrome [extracellular space] ⇌ Ferrichrome [periplasm]. Ferrichrome diffusion extracellular to periplasm, no gene assigned.
- ATP [cytosol] + Ferrichrome [periplasm] + H2O [cytosol] → ADP [cytosol] + Ferrichrome [cytosol] + H+ [cytosol] + phosphate [cytosol]. Ferrichrome transport via ABC module, periplasmatic (EC 3.6.3.34), no gene assigned.
- Formate [extracellular space] ⇌ Formate [periplasm]. Formate diffusion extracellular to periplasm, no gene assigned.
- Formate [periplasm] + H+ [periplasm] ⇌ Formate [cytosol] + H+ [cytosol]. formate transport in via proton symport, periplasmatic, no gene assigned.
- D-Fructose [extracellular space] ⇌ D-Fructose [periplasm]. D-Fructose diffusion extracellular to periplasm, no gene assigned.
- D-Fructose [periplasm] + Phosphoenolpyruvate [cytosol] → D-Fructose 1-phosphate [cytosol] + Pyruvate [cytosol]. D-fructose transport via PEP:Pyr PTS, periplasmatic, no gene assigned.
- L-Fucose 1-phosphate [extracellular space] ⇌ L-Fucose 1-phosphate [periplasm]. L-Fucose 1-phosphate diffusion extracellular to periplasm, no gene assigned.
- L-Fucose 1-phosphate [periplasm] + 2 phosphate [cytosol] ⇌ L-Fucose 1-phosphate [cytosol] + 2 phosphate [periplasm]. Fucose 1-phosphate transport via phosphate antiport, periplasmatic, no gene assigned.
- Fumarate [extracellular space] ⇌ Fumarate [periplasm]. Fumarate diffusion extracellular to periplasm, no gene assigned.
- Fumarate [periplasm] + 2 H+ [periplasm] → Fumarate [cytosol] + 2 H+ [cytosol]. Fumarate transport via proton symport (2 H), periplasmatic, no gene assigned.
- Fumarate [periplasm] + H+ [periplasm] ⇌ Fumarate [cytosol] + H+ [cytosol]. fumarate reversible transport via symport, periplasmatic, no gene assigned.
- D-Glucose 6-phosphate [extracellular space] ⇌ D-Glucose 6-phosphate [periplasm]. D-Glucose 6-phosphate diffusion extracellular to periplasm, no gene assigned.
- D-Glucose 6-phosphate [periplasm] + 2 phosphate [cytosol] → D-Glucose 6-phosphate [cytosol] + 2 phosphate [periplasm]. Glucose-6-phosphate transport via phosphate antiport, periplasmatic, no gene assigned.
- D-Galactonate [extracellular space] ⇌ D-Galactonate [periplasm]. D-Galactonate diffusion extracellular to periplasm, no gene assigned.
- D-Galactonate [periplasm] + H+ [periplasm] ⇌ D-Galactonate [cytosol] + H+ [cytosol]. D-galactonate transport via proton symport, reversible, periplasmatic, no gene assigned.
- D-Galactarate [extracellular space] ⇌ D-Galactarate [periplasm]. D-Galactarate diffusion extracellular to periplasm, no gene assigned.
- D-Galactarate [periplasm] + H+ [periplasm] ⇌ D-Galactarate [cytosol] + H+ [cytosol]. galactarate transport in via proton symport, periplasmatic, no gene assigned.
- galactitol [extracellular space] ⇌ galactitol [periplasm]. galactitol diffusion extracellular to periplasm, no gene assigned.
- galactitol [periplasm] + Phosphoenolpyruvate [cytosol] → Galactitol 1-phosphate [cytosol] + Pyruvate [cytosol]. Galactitol transport via PEP:Pyr PTS, periplasmatic, no gene assigned.
- D-Galacturonate [cytosol] + H+ [cytosol] ⇌ D-Galacturonate [periplasm] + H+ [periplasm]. galacturonate transport in via proton symport, periplasmatic, no gene assigned.
- D-Galacturonate [extracellular space] ⇌ D-Galacturonate [periplasm]. D-Galacturonate diffusion extracellular to periplasm, no gene assigned.
- D-Galactose [extracellular space] ⇌ D-Galactose [periplasm]. D-Galactose diffusion extracellular to periplasm, no gene assigned.
- ATP [cytosol] + D-Galactose [periplasm] + H2O [cytosol] → ADP [cytosol] + D-Galactose [cytosol] + H+ [cytosol] + phosphate [cytosol]. D-galactose transport via ABC system, periplasmatic (EC 3.6.3.17), no gene assigned.
- D-Galactose [periplasm] ⇌ D-Galactose [cytosol]. Galactose Transport (Uniport), periplasmatic, no gene assigned.
- D-Galactose [periplasm] + 2 H+ [periplasm] → D-Galactose [cytosol] + 2 H+ [cytosol]. D-Galactose Transport via Proton Symport, periplasmatic, no gene assigned.
- D-Glucosamine [extracellular space] ⇌ D-Glucosamine [periplasm]. D-Glucosamine diffusion extracellular to periplasm, no gene assigned.
- D-Glucosamine [periplasm] + Phosphoenolpyruvate [cytosol] → D-Glucosamine 6-phosphate [cytosol] + Pyruvate [cytosol]. D-glucosamine transport via PEP:Pyr PTS, periplasmatic, no gene assigned.
- D-Glucosamine [periplasm] + H+ [periplasm] ⇌ D-Glucosamine [cytosol] + H+ [cytosol]. glucosamine transport (proton symport), periplasmatic, no gene assigned.
- gamma-butyrobetaine [cytosol] → gamma-butyrobetaine [periplasm]. gamma-butyrobetaine transport, periplasmatic, no gene assigned.
- glycolaldehyde [extracellular space] ⇌ glycolaldehyde [periplasm]. glycolaldehyde diffusion extracellular to periplasm, no gene assigned.
- glycolaldehyde [periplasm] ⇌ glycolaldehyde [cytosol]. Glycoaldehydye reversible transport, periplasmatic, no gene assigned.
- D-gluconate [extracellular space] ⇌ D-gluconate [periplasm]. D-gluconate diffusion extracellular to periplasm, no gene assigned.
- D-gluconate [periplasm] + H+ [periplasm] ⇌ D-gluconate [cytosol] + H+ [cytosol]. D-gluconate transport via proton symport, reversible, periplasmatic, no gene assigned.
- D-glucarate(2-) [extracellular space] ⇌ D-glucarate(2-) [periplasm]. D-glucarate(2-) diffusion extracellular to periplasm, no gene assigned.
- D-glucarate(2-) [periplasm] + H+ [periplasm] ⇌ D-glucarate(2-) [cytosol] + H+ [cytosol]. glucarate transport in via proton symport, periplasmatic, no gene assigned.
- D-glucuronate [extracellular space] ⇌ D-glucuronate [periplasm]. D-glucuronate diffusion extracellular to periplasm, no gene assigned.
- D-glucuronate [periplasm] + H+ [periplasm] ⇌ D-glucuronate [cytosol] + H+ [cytosol]. glucuronate transport in via proton symport, periplasmatic, no gene assigned.
- D-glucose [extracellular space] ⇌ D-glucose [periplasm]. D-glucose diffusion extracellular to periplasm, no gene assigned.
- ATP [cytosol] + D-glucose [periplasm] + H2O [cytosol] → ADP [cytosol] + D-glucose [cytosol] + H+ [cytosol] + phosphate [cytosol]. D-glucose transport via ABC system, periplasmatic (EC 3.6.3.17), no gene assigned.
- D-glucose [periplasm] + Phosphoenolpyruvate [cytosol] → D-Glucose 6-phosphate [cytosol] + Pyruvate [cytosol]. D-glucose transport via PEP:Pyr PTS, periplasmatic, no gene assigned.
- D-glucose [periplasm] + H+ [periplasm] → D-glucose [cytosol] + H+ [cytosol]. D-glucose transport in via proton symport, periplasmatic, no gene assigned.
- L-glutamine [extracellular space] ⇌ L-glutamine [periplasm]. L-glutamine diffusion extracellular to periplasm, no gene assigned.
- ATP [cytosol] + L-glutamine [periplasm] + H2O [cytosol] → ADP [cytosol] + L-glutamine [cytosol] + H+ [cytosol] + phosphate [cytosol]. L-glutamine transport via ABC system, periplasmatic (EC 3.6.3.21), no gene assigned.
- L-glutamate [extracellular space] ⇌ L-glutamate [periplasm]. L-glutamate diffusion extracellular to periplasm, no gene assigned.
- ATP [cytosol] + L-glutamate [periplasm] + H2O [cytosol] → ADP [cytosol] + L-glutamate [cytosol] + H+ [cytosol] + phosphate [cytosol]. L-glutamate transport via ABC system, periplasmatic (EC 3.6.3.21), no gene assigned.
- L-glutamate [periplasm] + H+ [periplasm] ⇌ L-glutamate [cytosol] + H+ [cytosol]. L-glutamate transport via proton symport, reversible, periplasmatic, no gene assigned.
- L-glutamate [periplasm] + Sodium [periplasm] → L-glutamate [cytosol] + Sodium [cytosol]. Major Facilitator (Mfs) Tcdb:2.A.18.6.3, periplasmatic, no gene assigned.
- Glycyl-L-asparagine [extracellular space] ⇌ Glycyl-L-asparagine [periplasm]. Glycyl-L-asparagine diffusion extracellular to periplasm, no gene assigned.
- ATP [cytosol] + Glycyl-L-asparagine [periplasm] + H2O [cytosol] → ADP [cytosol] + Glycyl-L-asparagine [cytosol] + H+ [cytosol] + phosphate [cytosol]. Glycyl-L-asparagine transport via ABC system, periplasmatic, no gene assigned.
- Glycyl-L-aspartate [extracellular space] ⇌ Glycyl-L-aspartate [periplasm]. Glycyl-L-aspartate diffusion extracellular to periplasm, no gene assigned.
- ATP [cytosol] + Glycyl-L-aspartate [periplasm] + H2O [cytosol] → ADP [cytosol] + Glycyl-L-aspartate [cytosol] + H+ [cytosol] + phosphate [cytosol]. Glycyl-L-aspartate transport via ABC system, periplasmatic, no gene assigned.
- glycine betaine [extracellular space] ⇌ glycine betaine [periplasm]. glycine betaine diffusion extracellular to periplasm, no gene assigned.
- ATP [cytosol] + glycine betaine [periplasm] + H2O [cytosol] → ADP [cytosol] + glycine betaine [cytosol] + H+ [cytosol] + phosphate [cytosol]. Glycine betaine transport via ABC system, periplasmatic, no gene assigned.
- Glycerol 3-phosphate [extracellular space] ⇌ Glycerol 3-phosphate [periplasm]. Glycerol 3-phosphate diffusion extracellular to periplasm, no gene assigned.
- ATP [cytosol] + Glycerol 3-phosphate [periplasm] + H2O [cytosol] → ADP [cytosol] + Glycerol 3-phosphate [cytosol] + H+ [cytosol] + phosphate [cytosol]. sn-Glycerol 3-phosphate transport via ABC system, periplasmatic (EC 3.6.3.20), no gene assigned.
- Glycerol 3-phosphate [periplasm] + H+ [periplasm] → Glycerol 3-phosphate [cytosol] + H+ [cytosol]. glycerol-3-phosphate transport in via proton symport irreversible, periplasmatic, no gene assigned.

Subsystem: Transport, periplasmatic